halo_metacycmodel_100 (Halo-GEM): sucrose degradation IV (sucrose phosphorylase)
Organism: an organism that the file does not name
3 reactions and 5 genes.

1. fructokinase;ATP:D-fructose 6-phosphotransferase;manno(fructo)kinase (FRUCTOKINASE-RXN), EC 2.7.1.4
   ATP + beta-D-fructofuranose -> ADP + beta-D-fructofuranose 6-phosphate + H+  (system)
   Genes: TD01GL001441

2. phosphohexose isomerase;phosphoglucose isomerase;glucose-6-phosphate isomerase;Glucose-6-phosphate isomerase;glucose 6-phosphate isomerase (PGLUCISOM-RXN), EC 5.3.1.9
   D-glucose-6-phosphate <-> beta-D-fructofuranose 6-phosphate  (system)
   Genes: TD01GL001404 or TD01GL002404

3. phosphoglucomutase;alpha-phosphoglucomutase (PHOSPHOGLUCMUT-RXN), EC 5.4.2.2
   alpha-D-glucopyranose 1-phosphate <-> D-glucose-6-phosphate  (system)
   Genes: TD01GL000504 or TD01GL002488